Pyrimidine synthesis in Streptococcus pneumoniae GA47439
Subsystem of AGORA2 Streptococcus pneumoniae GA47439, a genome-scale metabolic model of Streptococcus pneumoniae GA47439, version 2.01. It holds 22 reactions and 15 genes.

- 2 ATP + L-glutamine + Water + Bicarbonate -> 2 ADP + Carbamoyl phosphate + L-glutamate + 2 proton + hydrogenphosphate in the cytosol. Carbamoyl-Phosphate Synthase (Glutamine-Hydrolysing) (EC 6.3.5.5), encoded by 760860.3.1173_1.peg or 760860.3.1174_4.peg.
- L-aspartate + Carbamoyl phosphate -> N-Carbamoyl-L-aspartate + proton + hydrogenphosphate in the cytosol. aspartate carbamoyltransferase (EC 2.1.3.2), encoded by 760860.3.1175_5.peg.
- (S)-dihydroorotate + Water <-> N-Carbamoyl-L-aspartate + proton in the cytosol. Dihydroorotase (EC 3.5.2.3), encoded by 760860.3.1069_6.peg.
- ATP + L-glutamine + Water + UTP -> ADP + CTP + L-glutamate + 2 proton + hydrogenphosphate in the cytosol. CTP Synthase (Glutamine) (EC 6.3.4.2), encoded by 760860.3.444_19.peg.
- (S)-dihydroorotate + Fumarate -> Orotate + Succinate in the cytosol. Fumarate dependent DHORD (EC 1.3.98.1), encoded by 760860.3.689_9.peg.
- Orotate + 5-Phospho-alpha-D-ribose 1-diphosphate -> Orotidine 5-phosphate + Diphosphate in the cytosol. Orotidine-5-phosphate pyrophosphate phosphoribosyltransferase (EC 2.4.2.10), encoded by 760860.3.629_13.peg.
- proton + Orotidine 5-phosphate -> Carbon dioxide + UMP in the cytosol. Orotidine-5-Phosphate Decarboxylase (EC 4.1.1.23), encoded by 760860.3.628_14.peg.
- ATP + Uridine -> ADP + proton + UMP in the cytosol. Uridine Kinase (ATP:Uridine) (EC 2.7.1.213, 2.7.1.48), encoded by SPAR119_RS08420.
- Cytidine + dCTP -> CMP + dCDP + proton in the cytosol. cytidine kinase (dCTP:Cytidine) (EC 2.7.1.48), encoded by SPAR119_RS08420.
- Cytidine + dUTP -> CMP + dUDP + proton in the cytosol. cytidine kinase (dUTP:Cytidine) (EC 2.7.1.48), encoded by SPAR119_RS08420.
- Cytidine + dATP -> CMP + dADP + proton in the cytosol. cytidine kinase (dATP:Cytidine) (EC 2.7.1.48), encoded by SPAR119_RS08420.
- Cytidine + dGTP -> CMP + dGDP + proton in the cytosol. cytidine kinase (dGTP:Cytidine) (EC 2.7.1.48), encoded by SPAR119_RS08420.
- Cytidine + dTTP -> CMP + dTDP + proton in the cytosol. cytidine kinase (dTTP:Cytidine) (EC 2.7.1.48), encoded by SPAR119_RS08420.
- GTP + Uridine -> GDP + proton + UMP in the cytosol. uridine kinase (GTP:Uridine) (EC 2.7.1.48), encoded by SPAR119_RS08420.
- ITP(3-) + Uridine -> proton + IDP(3-) + UMP in the cytosol. uridine kinase (ITP:Uridine) (EC 2.7.1.48), encoded by SPAR119_RS08420.
- Uridine + UTP -> proton + UDP + UMP in the cytosol. uridine kinase (UTP:Uridine) (EC 2.7.1.48), encoded by SPAR119_RS08420.
- dCTP + Uridine -> dCDP + proton + UMP in the cytosol. uridine kinase (dCTP:Uridine) (EC 2.7.1.48), encoded by SPAR119_RS08420.
- dUTP + Uridine -> dUDP + proton + UMP in the cytosol. uridine kinase (dUTP:Uridine) (EC 2.7.1.48), encoded by SPAR119_RS08420.
- dATP + Uridine -> dADP + proton + UMP in the cytosol. uridine kinase (dATP:Uridine) (EC 2.7.1.48), encoded by SPAR119_RS08420.
- dGTP + Uridine -> dGDP + proton + UMP in the cytosol. uridine kinase (dGTP:Uridine) (EC 2.7.1.48), encoded by SPAR119_RS08420.
- dTTP + Uridine -> dTDP + proton + UMP in the cytosol. uridine kinase (dTTP:Uridine) (EC 2.7.1.48), encoded by SPAR119_RS08420.
- alpha-D-Ribose 5-phosphate + uracil <-> Water + Pseudouridine 5-phosphate in the cytosol. yUMP synthetase (EC 4.2.1.70), encoded by (SPAR119_RS08430 and SPAR119_RS10115) or (unknown gene and SPAR119_RS07160 and unknown gene and (SPAR119_RS06035 or SPAR119_RS04385) and SPAR119_RS11285 and unknown gene).